Ubiquinone Biosynthesis in Shewanella oneidensis
Subsystem of Shewanella_oneidensis_MR-1_SEED_model (yw595/SEED), a genome-scale metabolic model of Shewanella oneidensis. It holds 8 reactions and 9 genes.

reaction | equation | compartment | EC | gene rule | PMID
rxn00966: chorismate pyruvate-lyase (4-hydroxybenzoate-forming) | Chorismate => Pyruvate + 4-Hydroxybenzoate | cytosol | 4.1.3.40 | peg.128 | -
rxn03893: Hydroxybenzoate octaprenyltransferase | 4-Hydroxybenzoate + Farnesylfarnesylgeraniol => PPi + 3-Octaprenyl-4-hydroxybenzoate | cytosol | 2.5.1.- | peg.439 | -
rxn03393: Octaprenyl-hydroxybenzoate decarboxylase | H+ + 3-Octaprenyl-4-hydroxybenzoate => CO2 + 2-Octaprenylphenol | cytosol | 4.1.1.- | (peg.3455) or (peg.476) | -
rxn03394 | NADPH + O2 + H+ + 2-Octaprenylphenol => H2O + NADP + 2-Octaprenyl-6-hydroxyphenol | cytosol | 1.14.13.- | peg.3804 | -
rxn03395: 2-octaprenyl-6-hydroxyphenol methylase | S-Adenosyl-L-methionine + 2-Octaprenyl-6-hydroxyphenol <=> S-Adenosyl-homocysteine + H+ + 2-Octaprenyl-6-methoxyphenol | cytosol | 2.1.1.64 | peg.2184 | -
rxn12224: 2-octaprenyl-6-methoxyphenol hydroxylase | O2 + 2-Octaprenyl-6-methoxyphenol => H2O + 2-Octaprenyl-6-methoxy-1,4-benzoquinone | cytosol | - | peg.725 | -
rxn03397 | S-Adenosyl-L-methionine + 2-Octaprenyl-6-methoxy-1,4-benzoquinone => S-Adenosyl-homocysteine + H+ + 2-Octaprenyl-3-methyl-6-methoxy-1,4-benzoquinone | cytosol | 2.1.1.- | peg.3802 | -
rxn04139: 2-Octaprenyl-3-methyl-6-methoxy-1,4-benzoquinone ,NADPH2:oxygen | NADPH + O2 + 2-Octaprenyl-3-methyl-6-methoxy-1,4-benzoquinone => H2O + NADP + 2-Octaprenyl-3-methyl-5-hydroxy-6-methoxy-1,4-benzoquinone | cytosol | 1.14.13.- | peg.726 | -